# Propanoate metabolism - Dechloromonas sp. TW-R-39-2
KEGG pathway dech00640
Organism: Dechloromonas sp. TW-R-39-2 (Prokaryotes > Bacteria > Betaproteobacteria > Dechloromonas)
Projected from a reference pathway through KEGG orthologs, so not all of it need apply to this organism.
Class: Metabolism > Carbohydrate metabolism

## Propanoyl-CoA metabolism, propanoyl-CoA => succinyl-CoA (module M00741, partly present)
1) Propanoyl-CoA => (S)-Methylmalonyl-CoA. ATP + Propanoyl-CoA + HCO3- <=> ADP + Orthophosphate + (S)-Methylmalonyl-CoA (R01859, EC 6.4.1.3). Catalysed by propionyl-CoA carboxylase alpha subunit: GBK02_00985; propionyl-CoA carboxylase beta subunit: GBK02_00990.
2) (S)-Methylmalonyl-CoA <=> (R)-Methylmalonyl-CoA. Reaction R02765. No gene is listed for this step.
3) (R)-Methylmalonyl-CoA <=> Succinyl-CoA (R00833, EC 5.4.99.2). Catalysed by methylmalonyl-CoA mutase: scpA (GBK02_01000).

## Further reactions
  Propanoyl-CoA <=> Propenoyl-CoA. Electron-transferring flavoprotein + Propanoyl-CoA <=> Reduced electron-transferring flavoprotein + Propenoyl-CoA (R04432, EC 1.3.8.1). Catalysed by butyryl-CoA dehydrogenase: GBK02_02210.
  Propenoyl-CoA <=> 3-Hydroxypropionyl-CoA. 3-Hydroxypropionyl-CoA <=> Propenoyl-CoA + H2O (R03045, EC 4.2.1.17). Catalysed by enoyl-CoA hydratase: GBK02_02600; 3-hydroxyacyl-CoA dehydrogenase / enoyl-CoA hydratase / 3-hydroxybutyryl-CoA epimerase: GBK02_12095.
  (Z)-But-2-ene-1,2,3-tricarboxylate <=> (2S,3R)-3-Hydroxybutane-1,2,3-tricarboxylate. (2S,3R)-3-Hydroxybutane-1,2,3-tricarboxylate <=> (Z)-But-2-ene-1,2,3-tricarboxylate + H2O (R04425, EC 4.2.1.99). Catalysed by aconitate hydratase 2 / 2-methylisocitrate dehydratase: acnB (GBK02_08180).
  (2S,3R)-3-Hydroxybutane-1,2,3-tricarboxylate <=> Succinate. (2S,3R)-3-Hydroxybutane-1,2,3-tricarboxylate <=> Pyruvate + Succinate (R00409, EC 4.1.3.30). Catalysed by isocitrate/methylisocitrate lyase: aceA (GBK02_06695).
  Propanoyl-CoA <=> Propionyladenylate. Propionyladenylate + CoA <=> AMP + Propanoyl-CoA (R00926, EC 6.2.1.1, 6.2.1.17). Catalysed by acetyl-CoA synthetase: acs (GBK02_08600); propionyl-CoA synthetase: GBK02_12735.
  Propionyladenylate <=> Propanoate. ATP + Propanoate <=> Diphosphate + Propionyladenylate (R01354, EC 6.2.1.1, 6.2.1.17). Catalysed by acetyl-CoA synthetase: acs; propionyl-CoA synthetase: GBK02_12735.
  Propanoyl phosphate <=> Propanoyl-CoA. Propanoyl-CoA + Orthophosphate <=> Propanoyl phosphate + CoA (R00921, EC 2.3.1.8). Catalysed by phosphate acetyltransferase: GBK02_13375.
  Enzyme N6-(dihydrolipoyl)lysine => Enzyme N6-(lipoyl)lysine. Enzyme N6-(dihydrolipoyl)lysine + NAD+ <=> Enzyme N6-(lipoyl)lysine + NADH + H+ (R07618, EC 1.8.1.4). Catalysed by dihydrolipoyl dehydrogenase: lpdA (GBK02_05505), lpdA (GBK02_08310).
  Propanoate <=> Propanoyl-CoA. Acetyl-CoA + Propanoate <=> Acetate + Propanoyl-CoA (R00928, EC 2.8.3.1). Catalysed by propionate CoA-transferase: GBK02_04195.
  Propanoate <=> Propanoyl phosphate. ATP + Propanoate <=> ADP + Propanoyl phosphate (R01353, EC 2.7.2.1). Catalysed by acetate kinase: GBK02_07640, GBK02_13380.
  Propenoyl-CoA => Propanoyl-CoA. Propanoyl-CoA + NADP+ <=> Propenoyl-CoA + NADPH + H+ (R00919, EC 1.3.1.-). Catalysed by acrylyl-CoA reductase (NADPH): GBK02_07540, GBK02_12745.
  Acetyl-CoA => Malonyl-CoA. ATP + Acetyl-CoA + HCO3- <=> ADP + Orthophosphate + Malonyl-CoA (R00742, EC 6.4.1.2). Catalysed by acetyl-CoA carboxylase, biotin carboxylase subunit: accC (GBK02_00710); acetyl-CoA carboxylase carboxyl transferase subunit alpha: GBK02_13840; acetyl-CoA carboxylase carboxyl transferase subunit beta: GBK02_13685; acetyl-CoA carboxylase biotin carboxyl carrier protein: GBK02_00715.
  Succinate <=> Succinyl-CoA. ATP + Succinate + CoA <=> ADP + Orthophosphate + Succinyl-CoA (R00405, EC 6.2.1.5). Catalysed by succinyl-CoA synthetase alpha subunit: sucD (GBK02_14820); succinyl-CoA synthetase beta subunit: sucC (GBK02_14825).
  (S)-Lactate <=> Lactoyl-CoA. Lactoyl-CoA + Propanoate <=> (S)-Lactate + Propanoyl-CoA (R01449, EC 2.8.3.1). Catalysed by propionate CoA-transferase: GBK02_04195.
